# Cardiolipin Biosynthesis CL(16:1(9Z)/14:0(3-OH)/16:1(9Z)/14:0(3-OH)) (SMP0671825)

Organism: Escherichia coli DORA_B_14
Category: Metabolite Pathway / Metabolic
Propagated by homology from SMP0641442

## Description
Phospholipids are membrane components in E. coli. The major phospholipids of E. coli are phosphatidylethanolamine, phosphatidylglycerol, and cardiolipin. All phospholipids contain sn-glycerol-3-phosphate esterified with fatty acids at the sn-1 and sn-2 positions. The reaction starts from a glycerone phosphate (dihydroxyacetone phosphate) produced in glycolysis. The glycerone phosphate is transformed into an sn-glycerol 3-phosphate (glycerol 3 phosphate) by NADPH-driven glycerol-3-phosphate dehydrogenase. sn-Glycerol 3-phosphate is transformed to a 1-acyl-sn-glycerol 3-phosphate (lysophosphatidic acid). This can be achieved by an sn-glycerol-3-phosphate acyltransferase that interacts either with a long-chain acyl-CoA or with an acyl-[acp]. The 1-acyl-sn-glycerol 3-phosphate is transformed into a 1,2-diacyl-sn-glycerol 3-phosphate (phosphatidic acid) through a 1-acylglycerol-3-phosphate O-acyltransferase. This compound is then converted into a CPD-diacylglycerol through a CTP phosphatidate cytididyltransferase. CPD-diacylglycerol can be transformed either into an L-1-phosphatidylserine or an L-1-phosphatidylglycerol-phosphate through a phosphatidylserine synthase or a phosphatidylglycerophosphate synthase, respectively. The L-1-phosphatidylserine transforms into L-1-phosphatidylethanolamine through a phosphatidylserine decarboxylase. On the other hand, L-1-phosphatidylglycerol-phosphate gets transformed into an L-1-phosphatidyl-glycerol through a phosphatidylglycerophosphatase. These 2 products combine to produce a cardiolipin and an ethanolamine. The L-1 phosphatidyl-glycerol can also interact with cardiolipin synthase resulting in a glycerol and a cardiolipin.

## References
PMID 8041620, PMID 9278503, PMID 16738553, PMID 10074094, PMID 6251087, PMID 6997313, PMID 1557036, PMID 2995358